Gut microbiome atlas model msp_1788: Alanine, aspartate and glutamate metabolism
Organism: Lachnoanaerobaculum saburreum 2 (metagenomic species pangenome msp_1788)
10 reactions.
The model file names no subsystems; reactions are grouped by the subsystem or pathway that their identifiers have in BiGG, VMH, KEGG or MetaCyc, so a group may be only a fragment of its pathway.

1. L-Glutamate:NADP+ oxidoreductase (deaminating) (rxn00184), EC 1.4.1.3, 1.4.1.4
   NADPH + NH3 + 2-Oxoglutarate + H+ -> H2O + NADP + L-Glutamate  (cytosol)

2. L-Glutamate:ammonia ligase (ADP-forming) (rxn00187), EC 6.3.1.2
   ATP + NH3 + L-Glutamate -> ADP + Phosphate + L-Glutamine + H+  (cytosol)

3. L-Glutamate:NADP+ oxidoreductase (transaminating) (rxn00085), EC 1.4.1.13
   NADPH + 2-Oxoglutarate + L-Glutamine + H+ -> NADP + 2 L-Glutamate  (cytosol)

4. L-Aspartate:2-oxoglutarate aminotransferase (rxn00260), EC 2.6.1.1
   2-Oxoglutarate + L-Aspartate <-> L-Glutamate + Oxaloacetate  (cytosol)

5. L-Glutamine amidohydrolase (rxn00189), EC 3.5.1.2, 3.5.1.38, 6.3.5.5
   H2O + L-Glutamine -> NH3 + L-Glutamate  (cytosol)

6. L-Glutamine:D-fructose-6-phosphate aminotransferase (hexose (rxn00555), EC 2.6.1.16
   L-Glutamine + D-fructose-6-phosphate -> L-Glutamate + D-Glucosamine phosphate  (cytosol)

7. L-Aspartate:ammonia ligase (AMP-forming) (rxn00340), EC 6.3.1.1
   ATP + NH3 + L-Aspartate -> PPi + AMP + L-Asparagine  (cytosol)

8. L-Asparagine amidohydrolase (rxn00342), EC 3.5.1.1, 3.5.1.38
   H2O + L-Asparagine -> NH3 + L-Aspartate  (cytosol)

9. L-Citrulline:L-aspartate ligase (AMP-forming) (rxn01434), EC 6.3.4.5
   ATP + L-Aspartate + Citrulline <-> PPi + AMP + L-Argininosuccinate  (cytosol)

10. N-(L-Argininosuccinate) arginie-lyase (rxn00802), EC 4.3.2.1
   L-Argininosuccinate -> L-Arginine + Fumarate  (cytosol)